Cardiolipin Biosynthesis CL(i-14:0/a-13:0/a-17:0/i-15:0) (SMP0060893, PW061843)

Organism: Homo sapiens
Category: Disease

Description:
Cardiolipin (CL) is an important component of the inner mitochondrial membrane where it constitutes about 20% of the total lipid composition. It is essential for the optimal function of numerous enzymes that are involved in mitochondrial energy metabolism. (Wikipedia) Cardiolipin biosynthesis occurs mainly in the mitochondria, but there also exists an alternative synthesis route for CDP-diacylglycerol that takes place in the endoplasmic reticulum. This second route may supplement this pathway. All membrane-localized enzymes are coloured dark green in the image. First, dihydroxyacetone phosphate (or glycerone phosphate) from glycolysis is used by the cytosolic enzyme glycerol-3-phosphate dehydrogenase [NAD(+)] to synthesize sn-glycerol 3-phosphate. Second, the mitochondrial outer membrane enzyme glycerol-3-phosphate acyltransferase esterifies an acyl-group to the sn-1 position of sn-glycerol 3-phosphate to form 1-acyl-sn-glycerol 3-phosphate (lysophosphatidic acid or LPA). Third, the enzyme 1-acyl-sn-glycerol-3-phosphate acyltransferase converts LPA into phosphatidic acid (PA or 1,2-diacyl-sn-glycerol 3-phosphate) by esterifying an acyl-group to the sn-2 position of the glycerol backbone. PA is then transferred to the inner mitochondrial membrane to continue cardiolipin synthesis. Fourth, magnesium-dependent phosphatidate cytidylyltransferase catalyzes the conversion of PA into CDP-diacylglycerol. Fifth, CDP-diacylglycerol--glycerol-3-phosphate 3-phosphatidyltransferase synthesizes phosphatidylglycerophosphate (PGP). Sixth, phosphatidylglycerophosphatase and protein-tyrosine phosphatase dephosphorylates PGP to form phosphatidylglycerol (PG). Last, cardiolipin synthase catalyzes the synthesis of cardiolipin by transferring a phosphatidyl group from a second CDP-diacylglycerol to PG. It requires a divalent metal cation cofactor. Newly synthesized cardiolipins undergo remodeling, a process carried out by the enzyme tafazzin. A mutated tafazzin gene disrupts this post-synthetic remodeling and causes Barth syndrome (BTHS), an X-linked human disease (PMID: 16973164). BTHS patients seem to lack acyl specificity and consequently, many potential cardiolipin species can exist (PMID: 16226238).

Reactions and transport:
1. NADH + Dihydroxyacetone phosphate + Hydrogen Ion => NAD + Glycerol 3-phosphate; catalyst: Glycerol-3-phosphate dehydrogenase [NAD(+)], cytoplasmic (GPD1)
2. Isotetradecanoyl-CoA + Glycerol 3-phosphate => Coenzyme A + LPA(i-14:0/0:0); catalyst: Glycerol-3-phosphate acyltransferase 1, mitochondrial (GPAM)
3. LPA(i-14:0/0:0) + Anteisotridecanoyl-CoA => Coenzyme A + PA(i-14:0/a-13:0); catalyst: 1-acyl-sn-glycerol-3-phosphate acyltransferase epsilon (AGPAT5)
4. Cytidine triphosphate + PA(i-14:0/a-13:0) => CDP-DG(i-14:0/a-13:0) + Pyrophosphate; catalyst: Phosphatidate cytidylyltransferase 2 (CDS2); EC 2.7.7.41
5. CDP-DG(i-14:0/a-13:0) + Glycerol 3-phosphate => Cytidine monophosphate + PGP(i-14:0/a-13:0); catalyst: CDP-diacylglycerol--glycerol-3-phosphate 3-phosphatidyltransferase, mitochondrial (PGS1); EC 2.7.8.5
6. Water + PGP(i-14:0/a-13:0) => PG(i-14:0/a-13:0) + Phosphate; catalyst: Phosphatidylglycerophosphatase and protein-tyrosine phosphatase 1 (PTPMT1)
7. CDP-DG(a-17:0/i-15:0) + PG(i-14:0/a-13:0) => Cytidine monophosphate + CL(i-14:0/a-13:0/a-17:0/i-15:0); catalyst: Cardiolipin synthase (CRLS1)

Linked pathways:
Glycolysis via Dihydroxyacetone phosphate

Proteins:
Phosphatidate cytidylyltransferase 2 (CDS2, O95674); Cardiolipin synthase (CRLS1, Q9UJA2); CDP-diacylglycerol--glycerol-3-phosphate 3-phosphatidyltransferase, mitochondrial (PGS1, Q32NB8); Glycerol-3-phosphate acyltransferase 1, mitochondrial (GPAM, Q9HCL2); Glycerol-3-phosphate dehydrogenase [NAD(+)], cytoplasmic (GPD1, P21695); Phosphatidylglycerophosphatase and protein-tyrosine phosphatase 1 (PTPMT1, Q8WUK0); 1-acyl-sn-glycerol-3-phosphate acyltransferase epsilon (AGPAT5, Q9NUQ2)

Metabolites:
Anteisotridecanoyl-CoA; CDP-DG(a-17:0/i-15:0); CDP-DG(i-14:0/a-13:0); CL(i-14:0/a-13:0/a-17:0/i-15:0); Coenzyme A; Cytidine monophosphate; Cytidine triphosphate; Dihydroxyacetone phosphate; Glycerol 3-phosphate; Hydrogen Ion; Isotetradecanoyl-CoA; LPA(i-14:0/0:0); NAD; NADH; PA(i-14:0/a-13:0); PG(i-14:0/a-13:0); PGP(i-14:0/a-13:0); Phosphate; Pyrophosphate; Water

References:
PMID 16678169, PMID 21173190, PMID 22409430, PMID 18238778, PMID 16460752, PMID 24549054, PMID 7772607, PMID 14702039, PMID 17974005